Citrate cycle (TCA cycle) - Pseudomonas sp. CCOS 191
KEGG pathway psec00020
Organism: Pseudomonas sp. CCOS 191 (Prokaryotes > Bacteria > other Gammaproteobacteria > Pseudomonas)
Projected from a reference pathway through KEGG orthologs, so not all of it need apply to this organism.
Class: Metabolism > Carbohydrate metabolism

The citrate cycle (TCA cycle, Krebs cycle) is an important aerobic pathway for the final steps of the oxidation of carbohydrates and fatty acids. The cycle starts with acetyl-CoA, the activated form of acetate, derived from glycolysis and pyruvate oxidation for carbohydrates and from beta oxidation of fatty acids. The two-carbon acetyl group in acetyl-CoA is transferred to the four-carbon compound of oxaloacetate to form the six-carbon compound of citrate. In a series of reactions two carbons in citrate are oxidized to CO2 and the reaction pathway supplies NADH for use in the oxidative phosphorylation and other metabolic processes. The pathway also supplies important precursor metabolites including 2-oxoglutarate. At the end of the cycle the remaining four-carbon part is transformed back to oxaloacetate. According to the genome sequence data, many organisms seem to lack genes for the full cycle, but contain genes for specific segments.

Citrate cycle (TCA cycle, Krebs cycle) (module M00009, complete in this genome):
1) Acetyl-CoA + Oxaloacetate <=> Citrate. Citrate + CoA <=> Acetyl-CoA + H2O + Oxaloacetate (R00351, EC 2.3.3.1). Catalysed by citrate synthase: gltA (CCOS191_1612).
2) Citrate <=> Isocitrate. Citrate <=> cis-Aconitate + H2O (R01325, EC 4.2.1.3). Catalysed by aconitate hydratase: acnA2 (CCOS191_3614); aconitate hydratase 2 / 2-methylisocitrate dehydratase: acnB (CCOS191_1804). Then: Isocitrate <=> cis-Aconitate + H2O (R01900, EC 4.2.1.3). Catalysed by aconitate hydratase: acnA2; aconitate hydratase 2 / 2-methylisocitrate dehydratase: acnB. Alternatively: Citrate <=> Isocitrate (R01324, EC 4.2.1.3). Catalysed by aconitate hydratase: acnA2; aconitate hydratase 2 / 2-methylisocitrate dehydratase: acnB.
3) Isocitrate => 2-Oxoglutarate. Isocitrate + NADP+ <=> Oxalosuccinate + NADPH + H+ (R01899, EC 1.1.1.42). Catalysed by isocitrate dehydrogenase: icd1 (CCOS191_3317), icd2 (CCOS191_3318). Then: Oxalosuccinate <=> 2-Oxoglutarate + CO2 (R00268, EC 1.1.1.42). Catalysed by isocitrate dehydrogenase: icd1, icd2. Alternatively: Isocitrate + NADP+ <=> 2-Oxoglutarate + CO2 + NADPH + H+ (R00267, EC 1.1.1.42). Catalysed by isocitrate dehydrogenase: icd1, icd2.
4) 2-Oxoglutarate + Enzyme N6-(lipoyl)lysine => [Dihydrolipoyllysine-residue succinyltransferase] S-succinyldihydrolipoyllysine. 2-Oxoglutarate + Thiamin diphosphate <=> 3-Carboxy-1-hydroxypropyl-ThPP + CO2 (R00621, EC 1.2.4.2). Catalysed by 2-oxoglutarate dehydrogenase E1 component: sucA (CCOS191_1617). Then: 3-Carboxy-1-hydroxypropyl-ThPP + Enzyme N6-(lipoyl)lysine <=> [Dihydrolipoyllysine-residue succinyltransferase] S-succinyldihydrolipoyllysine + Thiamin diphosphate (R03316, EC 1.2.4.2). Catalysed by 2-oxoglutarate dehydrogenase E1 component: sucA. Alternatively: 2-Oxoglutarate + Enzyme N6-(lipoyl)lysine <=> [Dihydrolipoyllysine-residue succinyltransferase] S-succinyldihydrolipoyllysine + CO2 (R01700, EC 1.2.4.2). Catalysed by 2-oxoglutarate dehydrogenase E1 component: sucA.
5) [Dihydrolipoyllysine-residue succinyltransferase] S-succinyldihydrolipoyllysine <=> Succinyl-CoA + Enzyme N6-(dihydrolipoyl)lysine. Succinyl-CoA + Enzyme N6-(dihydrolipoyl)lysine <=> CoA + [Dihydrolipoyllysine-residue succinyltransferase] S-succinyldihydrolipoyllysine (R02570, EC 2.3.1.61). Catalysed by 2-oxoglutarate dehydrogenase E2 component (dihydrolipoamide succinyltransferase): sucB (CCOS191_1618).
6) Enzyme N6-(dihydrolipoyl)lysine <=> Enzyme N6-(lipoyl)lysine. Enzyme N6-(dihydrolipoyl)lysine + NAD+ <=> Enzyme N6-(lipoyl)lysine + NADH + H+ (R07618, EC 1.8.1.4). Catalysed by dihydrolipoyl dehydrogenase: lpd3 (CCOS191_5262), lpdV (CCOS191_1449), lpdG (CCOS191_1619).
7) Succinyl-CoA <=> Succinate. ATP + Succinate + CoA <=> ADP + Orthophosphate + Succinyl-CoA (R00405, EC 6.2.1.5). Catalysed by succinyl-CoA synthetase alpha subunit: sucD (CCOS191_1621); succinyl-CoA synthetase beta subunit: sucC (CCOS191_1620). Alternatively: Succinyl-CoA + Acetate <=> Acetyl-CoA + Succinate (R10343, EC 2.8.3.18). Catalysed by succinyl-CoA:acetate CoA-transferase: cat1 (CCOS191_5158).
8) Succinate <=> Fumarate. Quinone + Succinate <=> Hydroquinone + Fumarate (R02164, EC 1.3.5.1). Catalysed by succinate dehydrogenase flavoprotein subunit: sdhA (CCOS191_1615); succinate dehydrogenase iron-sulfur subunit: sdhB (CCOS191_1616); succinate dehydrogenase cytochrome b subunit: CCOS191_1613; succinate dehydrogenase membrane anchor subunit: CCOS191_1614.
9) Fumarate <=> (S)-Malate. (S)-Malate <=> Fumarate + H2O (R01082, EC 4.2.1.2). Catalysed by fumarate hydratase, class I: CCOS191_4292; fumarate hydratase, class II: fumC1 (CCOS191_4343), fumC (CCOS191_3896).
10) (S)-Malate => Oxaloacetate. (S)-Malate + Quinone <=> Oxaloacetate + Hydroquinone (R00361, EC 1.1.5.4). Catalysed by malate dehydrogenase (quinone): mqo1a (CCOS191_3607), mqo1b (CCOS191_4552), mqo3 (CCOS191_3118), mqo2 (CCOS191_4002).

Pyruvate oxidation, pyruvate => acetyl-CoA (module M00307, complete in this genome):
1) Pyruvate + Thiamin diphosphate => 2-(alpha-Hydroxyethyl)thiamine diphosphate. Pyruvate + Thiamin diphosphate <=> 2-(alpha-Hydroxyethyl)thiamine diphosphate + CO2 (R00014, EC 1.2.4.1). Catalysed by pyruvate dehydrogenase E1 component: aceE (CCOS191_4985), pdhA (CCOS191_4422).
2) 2-(alpha-Hydroxyethyl)thiamine diphosphate + Enzyme N6-(lipoyl)lysine <=> [Dihydrolipoyllysine-residue acetyltransferase] S-acetyldihydrolipoyllysine + Thiamin diphosphate (R03270, EC 1.2.4.1). Catalysed by pyruvate dehydrogenase E1 component: aceE, pdhA.
3) [Dihydrolipoyllysine-residue acetyltransferase] S-acetyldihydrolipoyllysine <=> Acetyl-CoA + Enzyme N6-(dihydrolipoyl)lysine. Acetyl-CoA + Enzyme N6-(dihydrolipoyl)lysine <=> CoA + [Dihydrolipoyllysine-residue acetyltransferase] S-acetyldihydrolipoyllysine (R02569, EC 2.3.1.12). Catalysed by pyruvate dehydrogenase E2 component (dihydrolipoyllysine-residue acetyltransferase): aceF (CCOS191_4986).
* Alternative to steps 1-3: Pyruvate => Acetyl-CoA. Pyruvate + CoA + NAD+ <=> Acetyl-CoA + CO2 + NADH + H+ (R00209, EC 1.2.1.104). Catalysed by pyruvate dehydrogenase E1 component: aceE, pdhA; dihydrolipoyl dehydrogenase: lpd3, lpdV, lpdG; pyruvate dehydrogenase E2 component (dihydrolipoyllysine-residue acetyltransferase): aceF.
4) Enzyme N6-(dihydrolipoyl)lysine <=> Enzyme N6-(lipoyl)lysine. Reaction R07618 (lpd3, lpdV, lpdG), as in step 6 of module M00009.

Further reactions:
* Oxaloacetate => Phosphoenolpyruvate. ATP + Oxaloacetate <=> ADP + Phosphoenolpyruvate + CO2 (R00341, EC 4.1.1.49). Catalysed by phosphoenolpyruvate carboxykinase (ATP): pckA (CCOS191_5081).
* Pyruvate => Oxaloacetate. ATP + Pyruvate + HCO3- <=> ADP + Orthophosphate + Oxaloacetate (R00344, EC 6.4.1.1). Catalysed by pyruvate carboxylase subunit A: cfiB (CCOS191_5241); pyruvate carboxylase subunit B: pycB (CCOS191_5240).

Compounds on the reference map, across all species:
Pyruvate; Acetyl-CoA; 2-Oxoglutarate; Oxaloacetate; Succinate; Thiamin diphosphate; Phosphoenolpyruvate; Succinyl-CoA; Fumarate; (S)-Malate; Citrate; Isocitrate; cis-Aconitate; 2-(alpha-Hydroxyethyl)thiamine diphosphate; Oxalosuccinate; 3-Carboxy-1-hydroxypropyl-ThPP; Enzyme N6-(lipoyl)lysine; Enzyme N6-(dihydrolipoyl)lysine; [Dihydrolipoyllysine-residue succinyltransferase] S-succinyldihydrolipoyllysine; [Dihydrolipoyllysine-residue acetyltransferase] S-acetyldihydrolipoyllysine

Modules complete in this genome:
* Citrate cycle, first carbon oxidation, oxaloacetate => 2-oxoglutarate (M00010)
* Citrate cycle, second carbon oxidation, 2-oxoglutarate => oxaloacetate (M00011)
* Gluconeogenesis, oxaloacetate => fructose-6P (M00003)
* Citrate cycle (TCA cycle, Krebs cycle) (M00009)
* Pyruvate oxidation, pyruvate => acetyl-CoA (M00307)
* Methylcitrate cycle (M00982)

Related pathways:
* Glycolysis / Gluconeogenesis; Ascorbate and aldarate metabolism; Fatty acid biosynthesis; Fatty acid degradation; Oxidative phosphorylation; Arginine biosynthesis; Alanine, aspartate and glutamate metabolism; Valine, leucine and isoleucine degradation; Tyrosine metabolism; D-Amino acid metabolism; Glyoxylate and dicarboxylate metabolism
